Organism: Bos taurus
Category: Metabolite Pathway / Metabolic
Propagated by homology from SMP0033597

Description
A triglyceride (TG, triacylglycerol, TAG, or triacylglyceride) is an ester derived from glycerol and three fatty acids. Triglycerides are the main constituents of body fat in humans and other animals, as well as vegetable fat. They are also present in the blood to enable the bidirectional transference of adipose fat and blood glucose from the liver, and are a major component of human skin oils. (Wikipedia) De novo biosynthesis of triglycerides is also known as the phosphatidic acid pathway, and it is mainly associated with the liver and adipose tissue. All membrane-localized enzymes are coloured dark green in the image. First, dihydroxyacetone phosphate (or glycerone phosphate) from glycolysis is used by the cytosolic enzyme glycerol-3-phosphate dehydrogenase [NAD(+)] to synthesize sn-glycerol 3-phosphate. Second, the mitochondrial outer membrane enzyme glycerol-3-phosphate acyltransferase esterifies an acyl-group to the sn-1 position of sn-glycerol 3-phosphate to form 1-acyl-sn-glycerol 3-phosphate (lysophosphatidic acid or LPA). The next three steps are localized to the endoplasmic reticulum membrane. The enzyme 1-acyl-sn-glycerol-3-phosphate acyltransferase converts LPA into phosphatidic acid (1,2-diacyl-sn-glycerol 3-phosphate) by esterifying an acyl-group to the sn-2 position of the glycerol backbone. Next, magnesium-dependent phosphatidate phosphatase catalyzes the conversion of phosphatidic acid into diacylglycerol. Last, the enzyme diacylglycerol O-acyltransferase synthesizes triacylglycerol from diacylglycerol and a fatty acyl-CoA.

Proteins
Glycerol-3-phosphate dehydrogenase [NAD(+)], cytoplasmic (GPD1, Q5EA88)

Metabolites
Coenzyme A; DG(19:0/i-24:0/0:0); Dihydroxyacetone phosphate; Glycerol 3-phosphate; Hydrogen Ion; Isoeicosanoyl-CoA; Isotetracosanoyl-CoA; LysoPA(19:0/0:0); NAD; NADH; Nonadecanoyl-CoA; PA(19:0/i-24:0); Phosphate; TG(19:0/i-24:0/i-20:0); Water

Reactions among these elements
1. Dihydroxyacetone phosphate + NADH => Glycerol 3-phosphate + NAD; catalysed by Glycerol-3-phosphate dehydrogenase [NAD(+)], cytoplasmic (GPD1)
2. Nonadecanoyl-CoA + Glycerol 3-phosphate => Coenzyme A + LysoPA(19:0/0:0); catalysed by Glycerol-3-phosphate acyltransferase (GNPAT), glycerol-3-phosphate acyltransferase
3. LysoPA(19:0/0:0) + Isotetracosanoyl-CoA => Coenzyme A + PA(19:0/i-24:0); catalysed by 1-Acyl-sn-glycerol-3-phosphate acyltransferase (AGPAT1)
4. PA(19:0/i-24:0) + Water => DG(19:0/i-24:0/0:0) + Phosphate; catalysed by Phosphatidate phosphatase
5. DG(19:0/i-24:0/0:0) + Isoeicosanoyl-CoA => TG(19:0/i-24:0/i-20:0) + Coenzyme A; catalysed by Diacylglycerol O-acyltransferase

References
PMID 16305752, PMID 16276094, PMID 11860120, PMID 19393038, PMID 11827942, PMID 12077321

Pathway: De Novo Triacylglycerol Biosynthesis TG(19:0/i-24:0/i-20:0) (SMP0159658, PW161327)